Eicosanoid metabolism in Homo sapiens
Subsystem of Generic genome-scale metabolic model of Homo sapiens (QuantitativeBiology/ai-hackathon-humangem), a genome-scale metabolic model of Homo sapiens. It holds 59 reactions and 41 genes.

1. Cytochrome P450 Leukotriene B4 (MAR01575)
   20-OH-LTB4 + NADPH + 1.5 O2 => 20-COOH-LTB4 + 2 H2O + NADP+  (endoplasmic reticulum)
   Evidence: PMID 11160764, 2172735, 3001504

2. Phosphatidate Phosphatase (MAR03010), EC 3.1.3.4
   1-lyso-2-arachidonoyl-phosphatidate + H2O => 2-arachidonoylglycerol + Pi  (Golgi apparatus)
   Genes: PLPP3
   Evidence: PMID 11641243 Closed in the default model.

3. Phosphatidate Phosphatase (MAR03012), EC 3.1.3.4
   1-lyso-2-arachidonoyl-phosphatidate + H2O => 2-arachidonoylglycerol + Pi  (endoplasmic reticulum)
   Genes: PLPP3
   Evidence: PMID 11641243 Closed in the default model.

4. Prostaglandin-Endoperoxide Synthase (MAR03006), EC 1.14.99.1
   2-arachidonoylglycerol + O2 => 12-hydroperoxyeicosatetraenoate-glyceryl-ester  (endoplasmic reticulum)
   Genes: PTGS2 or PTGS1
   Evidence: PMID 12244105 Closed in the default model.

5. prostaglandin E2 to prostaglandin A2 conversion (MAR03016)
   prostaglandin E2 <=> H2O + prostaglandin A2  (mitochondria)
   Evidence: PMID 10200320, 234423

6. Glutathione Transferase (MAR03963), EC 2.5.1.18
   GSH + prostaglandin A2 <=> S-(PGA2)-glutathione  (mitochondria)
   Genes: MGST1 or GSTZ1 or GSTK1
   Evidence: PMID 9755286

7. long-chain-fatty-acid-CoA ligase (MAR03801), EC 6.2.1.3
   6,7-dihydro-5-oxo-12-epi-LTB4 + ATP + CoA => 5-oxo-12(R)-hydroxy-eicosa-(8E,10E,14Z)-trienoyl-CoA + AMP + PPi  (mitochondria)
   Genes: ACSL4 or ACSL3 or ACSL1 or ACSL6 or ACSL5
   Evidence: PMID 9784915

8. long-chain-fatty-acid-CoA ligase (MAR03803), EC 6.2.1.3
   6,7-dihydro-5-oxo-12-epi-LTB4 + ATP + CoA => 5-oxo-12(R)-hydroxy-eicosa-(8E,10E,14Z)-trienoyl-CoA + AMP + PPi  (endoplasmic reticulum)
   Genes: ACSL4 or ACSL3 or SLC27A2 or ACSL1 or ACSL6 or ACSL5
   Evidence: PMID 9784915

9. long-chain-fatty-acid-CoA ligase (MAR03805), EC 6.2.1.3
   6,7-dihydro-5-oxo-12-epi-LTB4 + ATP + CoA => 5-oxo-12(R)-hydroxy-eicosa-(8E,10E,14Z)-trienoyl-CoA + AMP + PPi  (peroxisome)
   Genes: ACSL4 or ACSL3 or SLC27A2 or ACSL1 or ACSL6 or ACSL5
   Evidence: PMID 9784915

10. 3-hydroxyacyl-CoA dehydrogenase (MAR03808), EC 1.1.1.35
   3(S),12(R)-dihydroxy-5-oxo-eicosa-(8E,10E,14Z)-trienoyl-CoA + NAD+ <=> 3,5-dioxo-12(R)-hydroxy-eicosa-(8E,10E,14Z)-trienoyl-CoA + H+ + NADH  (cytosol)
   Genes: HSD17B10
   Evidence: PMID 7649996

11. palmitoyl-CoA hydrolase (MAR03810), EC 3.1.2.2
   3-oxo-10(R)-hydroxy-octadeca-(6E,8E,12Z)-trienoyl-CoA + H2O <=> 3-oxo-10(R)-hydroxy-octadeca-(6E,8E,12Z)-trienoate + CoA + H+  (cytosol)
   Genes: BAAT or ACOT1 or ACOT6
   Evidence: PMID 11673457

12. 3-hydroxyacyl-CoA dehydrogenase (MAR03812), EC 1.1.1.35
   3(S),12(S)-dihydroxy-5-oxo-eicosa-(8E,10E,14Z)-trienoyl-CoA + NAD+ <=> 3,5-dioxo-12(S)-hydroxy-eicosa-(8E,10E,14Z)-trienoyl-CoA + H+ + NADH  (cytosol)
   Genes: HSD17B10
   Evidence: PMID 7649996

13. palmitoyl-CoA hydrolase (MAR03814), EC 3.1.2.2
   3-oxo-10(S)-hydroxy-octadeca-(6E,8E,12Z)-trienoyl-CoA + H2O <=> 3-oxo-10(S)-hydroxy-octadeca-(6E,8E,12Z)-trienoate + CoA + H+  (cytosol)
   Genes: BAAT or ACOT1 or ACOT6
   Evidence: PMID 11673457

14. FMN reductase (NADPH) (prostaglandin J2) (MAR03834), EC 1.5.1.38, 1.5.1.39, 1.5.1.41
   prostaglandin J2 <=> delta-12-prostaglandin J2  (mitochondria)
   Evidence: PMID 11786541, 8521498

15. Glutathione Transferase (MAR03945), EC 2.5.1.18
   delta-12-prostaglandin J2 + GSH <=> S-(9-deoxy-delta9,12-PGD2)-glutathione  (mitochondria)
   Genes: MGST1 or GSTZ1 or GSTK1
   Evidence: PMID 9755286

16. prostaglandin J2 to delta-12-prostaglandin J2 conversion (MAR03836)
   prostaglandin J2 <=> delta-12-prostaglandin J2  (endoplasmic reticulum)
   Evidence: PMID 11786541, 8521498

17. Glutathione Transferase (MAR03961), EC 2.5.1.18
   delta-12-prostaglandin J2 + GSH <=> S-(9-deoxy-delta9,12-PGD2)-glutathione  (endoplasmic reticulum)
   Genes: MGST1 or MGST2 or MGST3
   Evidence: PMID 9755286

18. Leukotriene-B4 20-Monooxygenase (MAR03840), EC 1.14.14.94
   10,11-dihydro-12-epi-LTB4 + H+ + NADPH + O2 => 20-OH-10,11-dihydro-LTB4 + H2O + NADP+  (cytosol)
   Evidence: PMID 8244977, 9862787

19. Leukotriene-B4 20-Monooxygenase (MAR03842), EC 1.14.14.94
   10,11-dihydro-12-epi-LTB4 + H+ + NADPH + O2 => 20-OH-10,11-dihydro-LTB4 + H2O + NADP+  (endoplasmic reticulum)
   Genes: CYP4F22 or CYP4F2 or CYP4F3
   Evidence: PMID 8244977, 9862787

20. palmitoyl-CoA hydrolase (MAR03844), EC 3.1.2.2
   3(S),10(R)-OH-octadeca-6-trans-4,12-cis-trienoyl-CoA + H2O <=> 3(S),10(R)-OH-octadeca-6-trans-4,12-cis-trienoate + CoA + H+  (cytosol)
   Genes: BAAT or ACOT1 or ACOT6
   Evidence: PMID 11673457

21. long-chain-fatty-acid-CoA ligase (MAR03846), EC 6.2.1.3
   10,11-dihydro-12-epi-LTB4 + ATP + CoA => 10,11-dihydro-LTB4-CoA + AMP + PPi  (mitochondria)
   Genes: ACSL4 or ACSL3 or ACSL1 or ACSL6 or ACSL5
   Evidence: PMID 9784915

22. long-chain-fatty-acid-CoA ligase (MAR03872), EC 6.2.1.3
   10,11-dihydro-12-epi-LTB4 + ATP + CoA => 10,11-dihydro-LTB4-CoA + AMP + PPi  (endoplasmic reticulum)
   Genes: ACSL4 or ACSL3 or SLC27A2 or ACSL1 or ACSL6 or ACSL5
   Evidence: PMID 9784915

23. long-chain-fatty-acid-CoA ligase (MAR03874), EC 6.2.1.3
   10,11-dihydro-12-epi-LTB4 + ATP + CoA => 10,11-dihydro-LTB4-CoA + AMP + PPi  (peroxisome)
   Genes: ACSL4 or ACSL3 or SLC27A2 or ACSL1 or ACSL6 or ACSL5
   Evidence: PMID 9784915

24. 3-hydroxyacyl-CoA dehydrogenase (MAR03876), EC 1.1.1.35
   3(S),5(S),12(R)-trihydroxy-eicosa-8-trans-6,14-cis-trienoyl-CoA + NAD+ <=> 3-oxo-5(S),12(R)-dihydroxy-eicosa-8-trans-6,14-cis-trienoyl-CoA + H+ + NADH  (cytosol)
   Genes: HSD17B10
   Evidence: PMID 11368003, 9862787

25. arachidonate to 9-peroxy-(5Z,7E,11Z,14Z)-eicosatetraenoate conversion (MAR03878)
   3 arachidonate + 5 H+ + 5 O2- => 3 9-peroxy-(5Z,7E,11Z,14Z)-eicosatetraenoate + 4 H2O  (cytosol)
   Evidence: PMID 2123555

26. arachidonate to 12-peroxy-(5Z,8Z,10E,14Z)-eicosatetraenoate conversion (MAR03880)
   3 arachidonate + 5 H+ + 5 O2- => 3 12-peroxy-(5Z,8Z,10E,14Z)-eicosatetraenoate + 4 H2O  (cytosol)
   Evidence: PMID 2123555

27. arachidonate to 8-peroxy-(5Z,9E,11Z,14Z)-eicosatetraenoate conversion (MAR03882)
   4 arachidonate + 5 O2 => 4 8-peroxy-(5Z,9E,11Z,14Z)-eicosatetraenoate + 2 H2O  (cytosol)
   Evidence: PMID 2123555

28. arachidonate to 11-peroxy-(5Z,8Z,12E,14Z)-eicosatetraenoate conversion (MAR03884)
   3 arachidonate + 5 H+ + 5 O2- => 3 11-peroxy-(5Z,8Z,12E,14Z)-eicosatetraenoate + 4 H2O  (cytosol)
   Evidence: PMID 2123555

29. palmitoyl-CoA hydrolase (15(S)-HPETE) (MAR03898), EC 3.1.2.2
   15(S)-HPETE <=> 15(S)-HEPE + H2O  (cytosol)
   Evidence: PMID 11034610

30. Arachidonate 5-Lipoxygenase (MAR03900), EC 1.13.11.34
   (18R)-HEPE + O2 => 5,6-epoxy,(18R)-HEPE + H2O  (nucleus)
   Genes: ALOX5
   Evidence: PMID 11034610 Closed in the default model.

31. Glutathione Transferase (MAR03938), EC 2.5.1.18
   9-deoxy-delta12-PGD2 + GSH <=> S-(9-deoxy-delta12-PGD2)-glutathione  (mitochondria)
   Genes: MGST1 or GSTZ1 or GSTK1
   Evidence: PMID 9755286

32. Glutathione Transferase (MAR03942), EC 2.5.1.18
   GSH + prostaglandin J2 <=> S-(PGJ2)-glutathione  (mitochondria)
   Genes: MGST1 or GSTZ1 or GSTK1
   Evidence: PMID 9755286

33. Glutathione Transferase (MAR03943), EC 2.5.1.18
   GSH + prostaglandin J2 <=> S-(PGJ2)-glutathione  (endoplasmic reticulum)
   Genes: MGST1 or MGST2 or MGST3
   Evidence: PMID 9755286

34. arachidonate 5-lipoxygenase (prostaglandin D2) (MAR03962), EC 1.13.11.34
   2 H+ + prostaglandin D2 <=> 9-deoxy-delta12-PGD2 + H2O  (endoplasmic reticulum)
   Evidence: PMID 9755286

35. Glutathione Transferase (MAR03941), EC 2.5.1.18
   9-deoxy-delta12-PGD2 + GSH <=> S-(9-deoxy-delta12-PGD2)-glutathione  (endoplasmic reticulum)
   Genes: MGST1 or MGST2 or MGST3
   Evidence: PMID 9755286

36. Glutathione Transferase (MAR03973), EC 2.5.1.18
   GSH + prostaglandin A2 <=> S-(PGA2)-glutathione  (endoplasmic reticulum)
   Genes: MGST1 or MGST2 or MGST3
   Evidence: PMID 9755286

37. Glutathione Transferase (MAR03976), EC 2.5.1.18
   GSH + prostaglandin A1 <=> S-(PGA1)-glutathione  (mitochondria)
   Genes: MGST1 or GSTZ1 or GSTK1
   Evidence: PMID 9755286

38. Glutathione Transferase (MAR03978), EC 2.5.1.18
   GSH + prostaglandin A1 <=> S-(PGA1)-glutathione  (endoplasmic reticulum)
   Genes: MGST1 or MGST2 or MGST3
   Evidence: PMID 9755286

39. palmitoyl-CoA hydrolase (MAR03981), EC 3.1.2.2
   18-CoA-18-oxo-dinor-LTB4 + H2O <=> CoA + H+ + omega-carboxy-trinor-LTB4  (cytosol)
   Genes: BAAT or ACOT1 or ACOT6
   Evidence: PMID 11673457

40. 3-hydroxyacyl-CoA dehydrogenase (MAR03983), EC 1.1.1.35
   20-CoA-20-oxo-18r-hydroxy-LTB4 + NAD+ <=> 18,20-dioxo-20-CoA-LTB4 + H+ + NADH  (cytosol)
   Genes: HSD17B10
   Evidence: PMID 12054595

41. Prostaglandin-E Synthase (MAR03985), EC 5.3.99.3
   prostaglandin H1 <=> prostaglandin E1  (nucleus)
   Genes: PTGES3
   Evidence: PMID 9115911, 9732298

42. Carbonyl Reductase (NADPH) (MAR03990), EC 1.1.1.184
   12-oxo-20-carboxy-LTB4 + H+ + NADPH <=> 12-oxo-10,11-dihydro-20-COOH-LTB4 + NADP+  (mitochondria)
   Genes: DHRS4
   Evidence: PMID 8244977, 9862787

43. Carbonyl Reductase (NADPH) (MAR03994), EC 1.1.1.184
   12-oxo-20-carboxy-LTB4 + H+ + NADPH <=> 12-oxo-10,11-dihydro-20-COOH-LTB4 + NADP+  (peroxisome)
   Genes: DHRS4
   Evidence: PMID 8244977, 9862787

44. Arachidonate: oxygen 12-oxidoreductase (MAR08545), EC 1.13.11.-
   arachidonate + O2 => 12(R)-HPETE  (cytosol)
   Genes: ALOX12B Closed in the default model.

45. (13E)-(15S)-11alpha,15-dihydroxy-9-oxoprost-13-enoate:NADP+ 15-oxidoreductase (MAR08546), EC 1.1.1.197
   (13E)-11alpha-hydroxy-9,15-dioxoprost-13-enoate + H+ + NADPH <=> NADP+ + prostaglandin E1  (cytosol)
   Genes: DHRS4 or CBR1 or CBR3

46. leukotriene C4 hydrolysis (MAR08547)
   H2O + leukotriene C4 <=> glycine + leukotriene F4  (cytosol)

47. LTD4 hydrolysis (MAR08552)
   H2O + LTD4 <=> glycine + leukotriene E4  (cytosol)

48. leukotriene F4 hydrolysis (MAR08549)
   H2O + leukotriene F4 <=> glutamate + leukotriene E4  (cytosol)

49. leukotriene C4 synthase (GSH) (MAR08550), EC 4.4.1.20
   GSH + leukotriene A4 => leukotriene C4  (endoplasmic reticulum)
   Genes: LTC4S Closed in the default model.

50. leukotriene-C4 hydrolase (MAR08548), EC 2.3.2.2
   H2O + leukotriene C4 <=> glutamate + LTD4  (endoplasmic reticulum)
   Genes: GGT5 or GGT1 or GGTLC2 or GGT7 or GGTLC1 or GGT6

51. cytochrome P450 (arachidonate) (MAR08554), EC 1.14.14.1
   arachidonate + H+ + NADPH + O2 => 12-hydroxy-arachidonate + H2O + NADP+  (endoplasmic reticulum)
   Genes: CYP2F1 Closed in the default model.

52. cytochrome P450 (arachidonate) (MAR08555), EC 1.14.14.1
   arachidonate + H+ + NADPH + O2 => 18-hydroxy-arachidonate + H2O + NADP+  (endoplasmic reticulum)
   Genes: CYP4F8 Closed in the default model.

53. cytochrome P450 (arachidonate) (MAR08556), EC 1.14.14.1
   arachidonate + H+ + NADPH + O2 => 20-HETE + H2O + NADP+  (endoplasmic reticulum)
   Genes: CYP4F12 Closed in the default model.

54. prostaglandin-endoperoxide synthase (arachidonate) (MAR08557), EC 1.14.99.1
   arachidonate + H+ + NADPH + 2 O2 => H2O + NADP+ + prostaglandin H2  (cytosol)
   Genes: PTGS2 or PTGS1 Closed in the default model.

55. prostaglandin-endoperoxide synthase (arachidonate) (MAR08558), EC 1.14.99.1
   arachidonate + H+ + NADPH + 2 O2 => H2O + NADP+ + prostaglandin H2  (endoplasmic reticulum)
   Genes: PTGS2 or PTGS1 Closed in the default model.

56. prostaglandin E synthase (prostaglandin E2) (MAR08560), EC 5.3.99.3
   prostaglandin E2 <=> prostaglandin H2  (endoplasmic reticulum)
   Genes: PTGES3 or PTGES2 or PTGES

57. prostaglandin-D synthase (prostaglandin D2) (MAR08559), EC 5.3.99.2
   prostaglandin D2 => prostaglandin H2  (endoplasmic reticulum)
   Genes: PTGDS or HPGDS Closed in the default model.

58. 20-OH-LTB4 to 20-COOH-LTB4 conversion (MAR08561)
   20-OH-LTB4 + O2 => 20-COOH-LTB4 + H+ + H2O  (endoplasmic reticulum)

59. Formation of Thromboxane B2 (MAR10406)
   H2O + thromboxane A2 => thromboxane B2  (cytosol)
   Evidence: PMID 21962087

Genes: PTGS2, PTGS1, PLPP3, ACSL4, ACSL3, ACSL1, ACSL6, ACSL5, SLC27A2, HSD17B10, BAAT, ACOT1, ACOT6, CYP4F22, CYP4F2, CYP4F3, ALOX5, MGST1, GSTZ1, GSTK1, MGST2, MGST3, PTGES3, DHRS4, ALOX12B, CBR1, CBR3, GGT5, GGT1, GGTLC2, GGT7, GGTLC1, GGT6, LTC4S, CYP2F1, CYP4F8, CYP4F12, PTGDS, HPGDS, PTGES2, PTGES